De Novo Triacylglycerol Biosynthesis TG(22:0/18:0/a-21:0) (SMP0106158, PW107199)

Organism: Rattus norvegicus
Category: Metabolic

Description:
A triglyceride (TG, triacylglycerol, TAG, or triacylglyceride) is an ester derived from glycerol and three fatty acids. Triglycerides are the main constituents of body fat in humans and other animals, as well as vegetable fat. They are also present in the blood to enable the bidirectional transference of adipose fat and blood glucose from the liver, and are a major component of human skin oils (Wikipedia). De novo biosynthesis of triglycerides is also known as the phosphatidic acid pathway, and it is mainly associated with the liver and adipose tissue. All membrane-localized enzymes are coloured dark green in the image. First, dihydroxyacetone phosphate (or glycerone phosphate) from glycolysis is used by the cytosolic enzyme glycerol-3-phosphate dehydrogenase [NAD(+)] to synthesize sn-glycerol 3-phosphate. Second, the mitochondrial outer membrane enzyme glycerol-3-phosphate acyltransferase esterifies an acyl-group to the sn-1 position of sn-glycerol 3-phosphate to form 1-acyl-sn-glycerol 3-phosphate (lysophosphatidic acid or LPA). The next three steps are localized to the endoplasmic reticulum membrane. The enzyme 1-acyl-sn-glycerol-3-phosphate acyltransferase converts LPA into phosphatidic acid (1,2-diacyl-sn-glycerol 3-phosphate) by esterifying an acyl-group to the sn-2 position of the glycerol backbone. Next, magnesium-dependent phosphatidate phosphatase catalyzes the conversion of phosphatidic acid into diacylglycerol. Last, the enzyme diacylglycerol O-acyltransferase synthesizes triacylglycerol from diacylglycerol and a fatty acyl-CoA.

Reactions:
1. NADH + Dihydroxyacetone phosphate + Hydrogen Ion => NAD + Glycerol 3-phosphate; catalyst: Glycerol-3-phosphate dehydrogenase [NAD(+)], cytoplasmic (Gpd1l)
2. Docosanoyl-CoA + Glycerol 3-phosphate => Coenzyme A + LPA(22:0/0:0); catalyst: Glycerol-3-phosphate acyltransferase 2, mitochondrial (Gpat2)
3. Transport: LPA(22:0/0:0) [Mitochondrial Outer Membrane] => LPA(22:0/0:0) [Endoplasmic Reticulum Membrane]
4. Stearoyl-CoA + LPA(22:0/0:0) => Coenzyme A + PA(22:0/18:0); catalyst: 1-acylglycerol-3-phosphate O-acyltransferase 1
5. Water + PA(22:0/18:0) => DG(22:0/18:0/0:0) + Phosphate; catalyst: Lipin 2
6. Anteisoheneicosanoyl-CoA + DG(22:0/18:0/0:0) => Coenzyme A + TG(22:0/18:0/a-21:0); catalyst: Diacylglycerol O-acyltransferase (Dgat1)

Linked pathways:
Glycolysis via Dihydroxyacetone phosphate

Proteins:
Glycerol-3-phosphate dehydrogenase [NAD(+)] (Gpd1l, D3ZAP9); Glycerol-3-phosphate acyltransferase 2, mitochondrial (Gpat2, D3ZI76); 1-acylglycerol-3-phosphate O-acyltransferase 1; Lipin 2; Diacylglycerol O-acyltransferase 1 (Dgat1, Q9ERM3)

Metabolites:
Anteisoheneicosanoyl-CoA; Coenzyme A; DG(22:0/18:0/0:0); Dihydroxyacetone phosphate; Docosanoyl-CoA; Glycerol 3-phosphate; Hydrogen Ion; LPA(22:0/0:0); NAD; NADH; PA(22:0/18:0); Phosphate; Stearoyl-CoA; TG(22:0/18:0/a-21:0); Water